One subsystem of 2702.154 (emmamglass/bacterialvaginosis_interactions), a genome-scale metabolic model of Gardnerella vaginalis: 4 reactions and 1 gene.
The model file names no subsystems; reactions are grouped by the subsystem or pathway that their identifiers have in BiGG, VMH, KEGG or MetaCyc, so a group may be only a fragment of its pathway.
Identifiers like metg:HT051_02635 are KEGG genes, often of other species, which seem to stand in for this genome's matching genes.

1. Glycochenodeoxycholate amidohydrolase, EC 3.5.1.24
   Glycochenodeoxycholate + H2O <=> Chenodiol + Glycine  (cytosol)
   Genes: metg:HT051_02635

2. Glycocholate amidohydrolase, EC 3.5.1.24
   Glycocholate + H2O <=> Cholate + Glycine  (cytosol)
   Genes: metg:HT051_02635

3. Taurocholate amidohydrolase, EC 3.5.1.24
   Taurocholate + H2O <=> Taurine + Cholate  (cytosol)
   Genes: metg:HT051_02635

4. chenodeoxycholoyltaurine amidohydrolase, EC 3.5.1.24, 3.5.1.74
   Taurochenodeoxycholate + H2O <=> Taurine + Chenodiol  (cytosol)
   Genes: metg:HT051_02635

Subsystem: Primary bile acid biosynthesis